# Cardiolipin Biosynthesis CL(13:0/18:0/a-21:0/i-21:0) (SMP0269924)

Organism: Mus musculus
Category: Metabolite Pathway / Metabolic

## Summary
Cardiolipin (CL) is an important component of the inner mitochondrial membrane where it constitutes about 20% of the total lipid composition. It is essential for the optimal function of numerous enzymes that are involved in mitochondrial energy metabolism (Wikipedia). Cardiolipin biosynthesis occurs mainly in the mitochondria, but there also exists an alternative synthesis route for CDP-diacylglycerol that takes place in the endoplasmic reticulum. This second route may supplement this pathway. All membrane-localized enzymes are coloured dark green in the image. First, dihydroxyacetone phosphate (or glycerone phosphate) from glycolysis is used by the cytosolic enzyme glycerol-3-phosphate dehydrogenase [NAD(+)] to synthesize sn-glycerol 3-phosphate. Second, the mitochondrial outer membrane enzyme glycerol-3-phosphate acyltransferase esterifies an acyl-group to the sn-1 position of sn-glycerol 3-phosphate to form 1-acyl-sn-glycerol 3-phosphate (lysophosphatidic acid or LPA). Third, the enzyme 1-acyl-sn-glycerol-3-phosphate acyltransferase converts LPA into phosphatidic acid (PA or 1,2-diacyl-sn-glycerol 3-phosphate) by esterifying an acyl-group to the sn-2 position of the glycerol backbone. PA is then transferred to the inner mitochondrial membrane to continue cardiolipin synthesis. Fourth, magnesium-dependent phosphatidate cytidylyltransferase catalyzes the conversion of PA into CDP-diacylglycerol. Fifth, CDP-diacylglycerol--glycerol-3-phosphate 3-phosphatidyltransferase synthesizes phosphatidylglycerophosphate (PGP). Sixth, phosphatidylglycerophosphatase and protein-tyrosine phosphatase dephosphorylates PGP to form phosphatidylglycerol (PG). Last, cardiolipin synthase catalyzes the synthesis of cardiolipin by transferring a phosphatidyl group from a second CDP-diacylglycerol to PG. It requires a divalent metal cation cofactor.

## References
PMID 3027100, PMID 3755721, PMID 3015943, PMID 1721057, PMID 16682971, PMID 16141072